blankName (saracardoso/Metabolic_Models): Fatty acid biosynthesis (even-chain)
Organism: Homo sapiens
30 reactions and 6 genes.

- acetyl-[ACP] + H+ + malonyl-[ACP] => [ACP] + acetoacetyl-[ACP] + CO2 in the cytosol. MAR02152 (EC 2.3.1.85, 2.3.1.179), encoded by OXSM or FASN. PMID 11750882, 4452359, 6137188, 7567999, 7834997, 8962082.
- acetoacetyl-[ACP] + H+ + NADPH => (R)-3-hydroxybutanoyl-[ACP] + NADP+ in the cytosol. MAR02153 (EC 2.3.1.85, 2.3.1.86, 1.1.1.100), encoded by FASN. PMID 11750882, 4452359, 6137188, 7567999, 7834997, 8962082.
- (R)-3-hydroxybutanoyl-[ACP] => but-2-enoyl-[ACP] + H2O in the cytosol. MAR02154 (EC 2.3.1.85, 4.2.1.59), encoded by FASN. PMID 6137188, 8962082.
- but-2-enoyl-[ACP] + H+ + NADPH => butyryl-[ACP] + NADP+ in the cytosol. MAR02155 (EC 2.1.3.85, 1.3.1.39), encoded by PECR or MECR or FASN.
- butyryl-[ACP] + H+ + malonyl-[ACP] => [ACP] + 3-oxohexanoyl-[ACP] + CO2 in the cytosol. MAR02156 (EC 2.3.1.85, 2.3.1.41, 2.3.1.179), encoded by OXSM or FASN. PMID 11750882, 4452359, 6137188, 7567999, 7834997, 8962082.
- 3-oxohexanoyl-[ACP] + H+ + NADPH => D-3-hydroxyhexanoyl-[ACP] + NADP+ in the cytosol. MAR02157 (EC 2.3.1.85, 2.3.1.86, 1.1.1.100), encoded by FASN. PMID 11750882, 4452359, 6137188, 7567999, 7834997, 8962082.
- D-3-hydroxyhexanoyl-[ACP] => (2E)-hexenoyl-[ACP] + H2O in the cytosol. MAR02158 (EC 2.3.1.85, 4.2.1.59), encoded by FASN. PMID 7567999.
- (2E)-hexenoyl-[ACP] + H+ + NADPH => hexanoyl-[ACP] + NADP+ in the cytosol. MAR02159 (EC 2.3.1.85, 1.3.1.39), encoded by FASN. PMID 7567999.
- H+ + hexanoyl-[ACP] + malonyl-[ACP] => [ACP] + 3-oxooctanoyl-[ACP] + CO2 in the cytosol. MAR02160 (EC 2.3.1.85, 2.3.1.41, 2.3.1.179), encoded by OXSM or FASN. PMID 11750882, 4452359, 6137188, 7567999, 7834997, 8962082.
- 3-oxooctanoyl-[ACP] + H+ + NADPH => (R)-3-hydroxyoctanoyl-[ACP] + NADP+ in the cytosol. MAR02161 (EC 2.3.1.85, 2.3.1.86, 1.1.1.100), encoded by FASN. PMID 11750882, 4452359, 6137188, 7567999, 7834997, 8962082.
- (R)-3-hydroxyoctanoyl-[ACP] => (2E)-octenoyl-[ACP] + H2O in the cytosol. MAR02162 (EC 2.3.1.85, 4.2.1.59), encoded by FASN. PMID 7567999.
- (2E)-octenoyl-[ACP] + H+ + NADPH => NADP+ + octanoyl-[ACP] in the cytosol. MAR02163 (EC 2.3.1.85, 1.3.1.39), encoded by FASN. PMID 7567999.
- H+ + malonyl-[ACP] + octanoyl-[ACP] => [ACP] + 3-oxodecanoyl-[ACP] + CO2 in the cytosol. MAR02164 (EC 2.3.1.85, 2.3.1.41, 2.3.1.179), encoded by OXSM or FASN. PMID 11750882, 4452359, 6137188, 7567999, 7834997, 8962082.
- 3-oxodecanoyl-[ACP] + H+ + NADPH => (R)-3-hydroxydecanoyl-[ACP] + NADP+ in the cytosol. MAR02165 (EC 2.3.1.85, 2.3.1.86, 1.1.1.100), encoded by FASN. PMID 11750882, 4452359, 6137188, 7567999, 7834997, 8962082.
- (R)-3-hydroxydecanoyl-[ACP] => (2E)-decenoyl-[ACP] + H2O in the cytosol. MAR02166 (EC 2.3.1.85, 4.2.1.59), encoded by FASN. PMID 7567999.
- (2E)-decenoyl-[ACP] + H+ + NADPH => decanoyl-[ACP] + NADP+ in the cytosol. MAR02167 (EC 2.3.1.85, 1.3.1.39), encoded by FASN. PMID 7567999.
- decanoyl-[ACP] + H+ + malonyl-[ACP] => [ACP] + 3-oxododecanoyl-[ACP] + CO2 in the cytosol. MAR02168 (EC 2.3.1.85, 2.3.1.41, 2.3.1.179), encoded by OXSM or FASN. PMID 11750882, 4452359, 6137188, 7567999, 7834997, 8962082.
- 3-oxododecanoyl-[ACP] + H+ + NADPH => D-3-hydroxydodecanoyl-[ACP] + NADP+ in the cytosol. MAR02169 (EC 2.3.1.85, 2.3.1.86, 1.1.1.100), encoded by FASN. PMID 11750882, 4452359, 6137188, 7567999, 7834997, 8962082.
- D-3-hydroxydodecanoyl-[ACP] => (2E)-dodecenoyl-[ACP] + H2O in the cytosol. MAR02170 (EC 2.3.1.85, 4.2.1.59), encoded by FASN. PMID 7567999.
- (2E)-dodecenoyl-[ACP] + H+ + NADPH => dodecanoyl-[ACP] + NADP+ in the cytosol. MAR02171 (EC 2.3.1.85, 1.3.1.39), encoded by FASN. PMID 7567999.
- dodecanoyl-[ACP] + H+ + malonyl-[ACP] => [ACP] + 3-oxotetradecanoyl-[ACP] + CO2 in the cytosol. MAR02173 (EC 2.3.1.85, 2.3.1.41, 2.3.1.179), encoded by OXSM or FASN. PMID 11750882, 4452359, 6137188, 7567999, 7834997, 8962082.
- 3-oxotetradecanoyl-[ACP] + H+ + NADPH => HMA + NADP+ in the cytosol. MAR02174 (EC 2.3.1.85, 2.3.1.86, 1.1.1.100), encoded by FASN. PMID 11750882, 4452359, 6137188, 7567999, 7834997, 8962082.
- HMA => (2E)-tetradecenoyl-[ACP] + H2O in the cytosol. MAR02175 (EC 2.3.1.85, 4.2.1.59), encoded by FASN. PMID 7567999.
- (2E)-tetradecenoyl-[ACP] + H+ + NADPH => NADP+ + tetradecanoyl-[ACP] in the cytosol. MAR02176 (EC 2.3.1.85, 1.3.1.39), encoded by FASN. PMID 7567999.
- H+ + malonyl-[ACP] + tetradecanoyl-[ACP] => [ACP] + 3-oxohexadecanoyl-[ACP] + CO2 in the cytosol. MAR02178 (EC 2.3.1.85, 2.3.1.41, 2.3.1.179), encoded by OXSM or FASN. PMID 11750882, 4452359, 6137188, 7567999, 7834997, 8962082.
- 3-oxohexadecanoyl-[ACP] + H+ + NADPH => (R)-3-hydroxypalmitoyl-[ACP] + NADP+ in the cytosol. MAR02179 (EC 2.3.1.85, 2.3.1.86, 1.1.1.100), encoded by FASN. PMID 11750882, 4452359, 6137188, 7567999, 7834997, 8962082.
- (R)-3-hydroxypalmitoyl-[ACP] => (2E)-hexadecenoyl-[ACP] + H2O in the cytosol. MAR02180 (EC 2.3.1.85, 4.2.1.59), encoded by FASN. PMID 7567999.
- (2E)-hexadecenoyl-[ACP] + H+ + NADPH => hexadecanoyl-[ACP] + NADP+ in the cytosol. MAR02181 (EC 2.3.1.85, 1.3.1.39), encoded by FASN. PMID 7567999.
- acetyl-CoA + ATP + HCO3- => ADP + H+ + malonyl-CoA + Pi in the cytosol. MAR04156 (EC 6.4.1.2), encoded by ACACB or ACACA. PMID 7732023, 16854592, 18455495, 10677481, 16721829, 17126822, 235695, 24055, 6116153, 6116159, 6116163, 6138355, 7732023, 9099716.
- acetyl-CoA + ATP + HCO3- => ADP + H+ + malonyl-CoA + Pi in the mitochondria. MAR04295 (EC 6.4.1.2), encoded by ACACB. PMID 10677481, 16721829, 17126822, 235695, 24055, 6116153, 6116159, 6116163, 6138355, 7732023, 9099716.